# Biosynthesis of secondary metabolites - Streptomyces parvus (part 2 of 2)
KEGG pathway spaz01110
Organism: Streptomyces parvus (Prokaryotes > Bacteria > Actinomycetota > Streptomyces)
Genes are placed on KEGG's reference pathway by orthology. The organism may not use every step.
Only part of this genome's gene assignments is listed here.

Further reactions:
* dTDP-3-oxo-4,6-dideoxy-D-glucose <=> dTDP-3-amino-3,4,6-trideoxy-D-glucose. dTDP-3-oxo-4,6-dideoxy-D-glucose + L-Glutamate <=> dTDP-3-amino-3,4,6-trideoxy-D-glucose + 2-Oxoglutarate (R06426, EC 2.6.1.106). Catalysed by dTDP-3-amino-2,3,6-trideoxy-4-keto-D-glucose/dTDP-3-amino-3,4,6-trideoxy-alpha-D-glucose/dTDP-2,6-dideoxy-D-kanosamine transaminase: ABXI76_00240.
* dTDP-3-oxo-2,6-dideoxy-D-glucose <=> dTDP-2,6-dideoxy-D-kanosamine (R08928). Catalysed by dTDP-3-amino-2,3,6-trideoxy-4-keto-D-glucose/dTDP-3-amino-3,4,6-trideoxy-alpha-D-glucose/dTDP-2,6-dideoxy-D-kanosamine transaminase: ABXI76_00240.
* dTDP-glucose <=> dTDP-4-oxo-6-deoxy-D-glucose. dTDP-glucose <=> dTDP-4-oxo-6-deoxy-D-glucose + H2O (R06513, EC 4.2.1.46). Catalysed by dTDP-glucose 4,6-dehydratase: rfbB (ABXI76_00295).
* Fe-coproporphyrin III <=> Heme. Fe-coproporphyrin III + 2 Hydrogen peroxide <=> Heme + 2 CO2 + 4 H2O (R11522, EC 1.3.98.5). Catalysed by hydrogen peroxide-dependent heme synthase: hemQ (ABXI76_06925).
* L-Arogenate <=> L-Phenylalanine. L-Arogenate <=> L-Phenylalanine + H2O + CO2 (R00691, EC 4.2.1.51). Catalysed by prephenate dehydratase: pheA.
* N-Hydroxycadaverine => N1-Hydroxy-N1-succinylcadaverine. N-Hydroxycadaverine + Succinyl-CoA <=> N1-Hydroxy-N1-succinylcadaverine + CoA (R13599, EC 2.3.1.-). Catalysed by hydroxycadaverine acyltransferase: ABXI76_24740.
* Acetyl-CoA <=> Malonyl-CoA. ATP + Acetyl-CoA + HCO3- <=> ADP + Orthophosphate + Malonyl-CoA (R00742, EC 6.4.1.2). Catalysed by acetyl-CoA/propionyl-CoA/long-chain acyl-CoA carboxylase, biotin carboxylase, biotin carboxyl carrier protein: ABXI76_12990.
* Acetaldehyde <=> Acetate. Acetaldehyde + NAD+ + H2O <=> Acetate + NADH + H+ (R00710, EC 1.2.1.3). Catalysed by aldehyde dehydrogenase (NAD+): ABXI76_13035, ABXI76_20450, ABXI76_27070.
* Acetate <=> Acetyl-CoA. ATP + Acetate + CoA <=> AMP + Diphosphate + Acetyl-CoA (R00235, EC 6.2.1.1). Catalysed by acetyl-CoA synthetase: acs (ABXI76_16640).
* Propanoyl-CoA + Acetyl-CoA <=> 2-Methylacetoacetyl-CoA. Propanoyl-CoA + Acetyl-CoA <=> CoA + 2-Methylacetoacetyl-CoA (R00927, EC 2.3.1.16). Catalysed by acetyl-CoA acyltransferase: ABXI76_27035.
* cis-beta-D-Glucosyl-2-hydroxycinnamate <=> cis-2-Hydroxycinnamate. cis-beta-D-Glucosyl-2-hydroxycinnamate + H2O <=> cis-2-Hydroxycinnamate + D-Glucose (R04998, EC 3.2.1.21). Catalysed by beta-glucosidase: ABXI76_15385; beta-glucosidase: ABXI76_09525, ABXI76_24685.
* Malonyl-CoA <=> Dodecanoyl-[acyl-carrier protein]. Malonyl-CoA + Acetyl-CoA <=> Dodecanoyl-[acyl-carrier protein] (R11671). Catalysed by 3-oxoacyl-[acyl-carrier protein] reductase: fabG (ABXI76_32285).
* L-Aspartate <=> Oxaloacetate. L-Aspartate + 2-Oxoglutarate <=> Oxaloacetate + L-Glutamate (R00355, EC 2.6.1.1). Catalysed by aspartate aminotransferase: ABXI76_14195.
* Phosphoenolpyruvate + Glycerone <=> Pyruvate + Glycerone phosphate (R01012, EC 2.7.1.121). Catalysed by phosphoenolpyruvate---glycerone phosphotransferase subunit DhaK: dhaK (ABXI76_35000).
* Pyruvate <=> Phosphoenolpyruvate. ATP + Pyruvate <=> ADP + Phosphoenolpyruvate (R00200, EC 2.7.1.40). Catalysed by pyruvate kinase: pyk (ABXI76_10295), pyk (ABXI76_28860).
* Pyruvate <=> Acetyl-CoA. Pyruvate + CoA + NAD+ <=> Acetyl-CoA + CO2 + NADH + H+ (R00209, EC 1.2.1.104). Catalysed by pyruvate dehydrogenase E1 component: aceE (ABXI76_27900); dihydrolipoyl dehydrogenase: lpdA; pyruvate dehydrogenase E2 component (dihydrolipoyllysine-residue acetyltransferase): sucB (ABXI76_27910).
* Pyruvate <=> Acetyl-CoA. 2 Reduced ferredoxin + Acetyl-CoA + CO2 + 2 H+ <=> 2 Oxidized ferredoxin + Pyruvate + CoA (R01196, EC 1.2.7.11). Catalysed by 2-oxoglutarate/2-oxoacid ferredoxin oxidoreductase subunit beta: ABXI76_14380.
* L-Tyrosine <=> 3-(4-Hydroxyphenyl)pyruvate. L-Tyrosine + 2-Oxoglutarate <=> 3-(4-Hydroxyphenyl)pyruvate + L-Glutamate (R00734, EC 2.6.1.1). Catalysed by aspartate aminotransferase: ABXI76_14195.
* Dimethylallyl diphosphate <=> tRNA containing 6-isopentenyladenosine. Dimethylallyl diphosphate + tRNA adenine <=> Diphosphate + tRNA containing 6-isopentenyladenosine (R01122, EC 2.5.1.75). Catalysed by tRNA dimethylallyltransferase: miaA (ABXI76_08300).
* Chorismate <=> 3-[(1-Carboxyvinyl)oxy]benzoate. Chorismate <=> 3-[(1-Carboxyvinyl)oxy]benzoate + H2O (R10666, EC 4.2.1.151). Catalysed by chorismate dehydratase: ABXI76_14670.
* 3-[(1-Carboxyvinyl)oxy]benzoate <=> 6-Amino-6-deoxyfutalosine. S-Adenosyl-L-methionine + 3-[(1-Carboxyvinyl)oxy]benzoate + H2O <=> 6-Amino-6-deoxyfutalosine + L-Methionine + HCO3- (R10667, EC 2.5.1.120). Catalysed by aminodeoxyfutalosine synthase: mqnE (ABXI76_21215).
* Dehypoxanthine futalosine <=> Cyclic dehypoxanthine futalosine. Dehypoxanthine futalosine + S-Adenosyl-L-methionine <=> Cyclic dehypoxanthine futalosine + 5'-Deoxyadenosine + L-Methionine (R08588, EC 1.21.98.1). Catalysed by cyclic dehypoxanthinyl futalosine synthase: mqnC (ABXI76_14660).
* Menaquinone <=> Menaquinol. Menaquinone + H+ + NADH <=> Menaquinol + NAD+ (R02964, EC 1.6.5.2). Catalysed by NAD(P)H dehydrogenase (quinone): wrbA (ABXI76_20490).
* 2,3-Dihydroxybenzoate <=> Enterochelin. 6 ATP + 3 2,3-Dihydroxybenzoate + 3 L-Serine <=> Enterochelin + 6 AMP + 6 Diphosphate (R07644, EC 6.3.2.14). Catalysed by enterobactin synthetase component D / holo-[acyl-carrier protein] synthase: ABXI76_01935.
* Phylloquinol <=> Phylloquinone. Phylloquinone + NADH + H+ <=> Phylloquinol + NAD+ (R03816, EC 1.6.5.2). Catalysed by NAD(P)H dehydrogenase (quinone): wrbA.
* L-Valine <=> 3-Methyl-2-oxobutanoic acid. L-Valine + Pyruvate <=> 3-Methyl-2-oxobutanoic acid + L-Alanine (R01215, EC 2.6.1.66). Catalysed by alanine-synthesizing transaminase: ABXI76_29045.
* 2-Oxoglutarate <=> Succinyl-CoA. 2 Reduced ferredoxin + Succinyl-CoA + CO2 + 2 H+ <=> 2 Oxidized ferredoxin + 2-Oxoglutarate + CoA (R01197, EC 1.2.7.11, 1.2.7.3). Catalysed by 2-oxoglutarate/2-oxoacid ferredoxin oxidoreductase subunit beta: ABXI76_14380.
* 2-Oxoglutarate <=> Succinyl-CoA. 2-Oxoglutarate + CoA + NAD+ <=> Succinyl-CoA + CO2 + NADH + H+ (R08549, EC 1.2.1.105). Catalysed by dihydrolipoyl dehydrogenase: lpdA.
* L-Glutamate <=> 2-Oxoglutarate. 2 L-Glutamate + NADP+ <=> L-Glutamine + 2-Oxoglutarate + NADPH + H+ (R00114, EC 1.4.1.13). Catalysed by glutamate synthase (NADPH) large chain: gltB (ABXI76_28690).
* L-Glutamate <=> L-Glutamyl 5-phosphate. ATP + L-Glutamate <=> ADP + L-Glutamyl 5-phosphate (R00239, EC 2.7.2.11). Catalysed by glutamate 5-kinase: proB (ABXI76_25900).
* N-Acetyl-L-glutamate <=> N-Acetyl-L-glutamate 5-phosphate. ATP + N-Acetyl-L-glutamate <=> ADP + N-Acetyl-L-glutamate 5-phosphate (R02649, EC 2.7.2.8). Catalysed by acetylglutamate kinase: argB (ABXI76_31045).
* Uroporphyrinogen I <=> Coproporphyrinogen I. Uroporphyrinogen I <=> Coproporphyrinogen I + 4 CO2 (R04972, EC 4.1.1.37). Catalysed by uroporphyrinogen decarboxylase: hemE.
* Coproporphyrinogen III <=> Coproporphyrin III. Coproporphyrinogen III + 3 Oxygen <=> Coproporphyrin III + 3 Hydrogen peroxide (R04178, EC 1.3.3.15). Catalysed by protoporphyrinogen/coproporphyrinogen III oxidase: hemG.
* 3-Phospho-D-glycerate <=> 3-Phosphonooxypyruvate. 3-Phospho-D-glycerate + NAD+ <=> 3-Phosphonooxypyruvate + NADH + H+ (R01513, EC 1.1.1.95). Catalysed by D-3-phosphoglycerate dehydrogenase / 2-oxoglutarate reductase: ABXI76_00480.
* L-Serine <=> Pyruvate. L-Serine <=> Pyruvate + Ammonia (R00220, EC 4.3.1.19). Catalysed by threonine dehydratase: ilvA (ABXI76_12845).
* L-Homocysteine <=> L-Methionine. 5-Methyltetrahydrofolate + L-Homocysteine <=> Tetrahydrofolate + L-Methionine (R00946, EC 2.1.1.13). Catalysed by 5-methyltetrahydrofolate--homocysteine methyltransferase: metH (ABXI76_30635).
* 2-(2'-Methylthio)ethylmalic acid <=> 3-(2'-Methylthio)ethylmalic acid (R08620, EC 4.2.1.170). Catalysed by 3-isopropylmalate/(R)-2-methylmalate dehydratase large subunit: leuC.
* L-Homocysteine <=> L-Methionine. 5-Methyltetrahydropteroyltri-L-glutamate + L-Homocysteine <=> Tetrahydropteroyltri-L-glutamate + L-Methionine (R04405, EC 2.1.1.14). Catalysed by 5-methyltetrahydropteroyltriglutamate--homocysteine methyltransferase: metE (ABXI76_04820).
* L-Homocysteine <=> L-Methionine. S-Methyl-L-methionine + L-Homocysteine <=> 2 L-Methionine (R11063, EC 2.1.1.10). Catalysed by homocysteine S-methyltransferase: mmuM (ABXI76_07575).
* D-Glycerate <=> 2-Phospho-D-glycerate. D-Glycerate + ATP <=> 2-Phospho-D-glycerate + ADP (R08572, EC 2.7.1.165). Catalysed by glycerate 2-kinase: ABXI76_26765.
* 2-Phospho-D-glycerate <=> Phosphoenolpyruvate. 2-Phospho-D-glycerate <=> Phosphoenolpyruvate + H2O (R00658, EC 4.2.1.11). Catalysed by enolase 1/2/3: eno (ABXI76_35280).
* Ammonia <=> L-Glutamine. L-Glutamine + H2O <=> L-Glutamate + Ammonia (R00256, EC 3.5.1.2, 6.3.5.5). Catalysed by carbamoyl-phosphate synthase large subunit: carB; carbamoyl-phosphate synthase small subunit: carA; phosphoribosylformylglycinamidine synthase subunit PurQ / glutaminase: purQ (ABXI76_19335).
* L-Proline <=> (S)-1-Pyrroline-5-carboxylate. L-Proline + NAD+ <=> (S)-1-Pyrroline-5-carboxylate + NADH + H+ (R01248, EC 1.5.1.2). Catalysed by pyrroline-5-carboxylate reductase: proC (ABXI76_20820).
* L-Proline <=> (S)-1-Pyrroline-5-carboxylate. L-Proline + NADP+ <=> (S)-1-Pyrroline-5-carboxylate + NADPH + H+ (R01251, EC 1.5.1.2). Catalysed by pyrroline-5-carboxylate reductase: proC.
* ATP + Glycerol <=> ADP + sn-Glycerol 3-phosphate (R00847, EC 2.7.1.30). Catalysed by glycerol kinase: glpK (ABXI76_30620), glpK (ABXI76_33710).
* Links D-Glyceraldehyde and D-Glycerate. D-Glyceraldehyde + NAD+ + H2O <=> D-Glycerate + NADH + H+ (R01752, EC 1.2.1.3). Catalysed by aldehyde dehydrogenase (NAD+): ABXI76_13035, ABXI76_20450, ABXI76_27070.
* CDP-diacylglycerol <=> Phosphatidylserine. CDP-diacylglycerol + L-Serine <=> CMP + Phosphatidylserine (R01800, EC 2.7.8.8). Catalysed by CDP-diacylglycerol---serine O-phosphatidyltransferase: pssA (ABXI76_04550).
* Phosphatidylcholine <=> 1,2-Diacyl-sn-glycerol. Phosphatidylcholine + H2O <=> 1,2-Diacyl-sn-glycerol + Choline phosphate (R01312, EC 3.1.4.3). Catalysed by phospholipase C: ABXI76_03040, ABXI76_09720.
* Phosphatidylethanolamine <=> 1,2-Diacyl-sn-glycerol. Phosphatidylethanolamine + H2O <=> 1,2-Diacyl-sn-glycerol + Ethanolamine phosphate (R02052, EC 3.1.4.3). Catalysed by phospholipase C: ABXI76_03040, ABXI76_09720.
* ADP <=> ATP. ATP + NDP <=> ADP + Nucleoside triphosphate (R00331, EC 2.7.4.6). Catalysed by nucleoside-diphosphate kinase: ndk (ABXI76_25775).
* L-Ornithine <=> L-Glutamate 5-semialdehyde. L-Ornithine + 2-Oxoglutarate <=> L-Glutamate 5-semialdehyde + L-Glutamate (R00667, EC 2.6.1.13). Catalysed by ornithine--oxo-acid transaminase: rocD (ABXI76_22120).
* N-Acetyl-L-glutamate 5-semialdehyde <=> N-Acetyl-L-glutamate 5-phosphate. N-Acetyl-L-glutamate 5-semialdehyde + Orthophosphate + NADP+ <=> N-Acetyl-L-glutamate 5-phosphate + NADPH + H+ (R03443, EC 1.2.1.38). Catalysed by N-acetyl-gamma-glutamyl-phosphate reductase: argC (ABXI76_31035).
* D-Ribulose 5-phosphate <=> D-Xylulose 5-phosphate (R01529, EC 5.1.3.1). Catalysed by ribulose-phosphate 3-epimerase: rpe (ABXI76_31620).
* D-Fructose 1,6-bisphosphate <=> Glycerone phosphate + D-Glyceraldehyde 3-phosphate (R01068, EC 4.1.2.13). Catalysed by fructose-bisphosphate aldolase, class II: ABXI76_00680.
* D-Glyceraldehyde 3-phosphate <=> Glycerone phosphate (R01015, EC 5.3.1.1). Catalysed by triosephosphate isomerase (TIM): tpiA (ABXI76_29185).
* D-Ribose 5-phosphate <=> D-Ribulose 5-phosphate (R01056, EC 5.3.1.6). Catalysed by ribose 5-phosphate isomerase B: ABXI76_25690.
* D-Glyceraldehyde 3-phosphate + Sedoheptulose 7-phosphate <=> D-Erythrose 4-phosphate + D-Fructose 6-phosphate. Sedoheptulose 7-phosphate + D-Glyceraldehyde 3-phosphate <=> D-Erythrose 4-phosphate + D-Fructose 6-phosphate (R08575, EC 2.2.1.2). Catalysed by transaldolase: tal (ABXI76_29235).
* D-Fructose 6-phosphate <=> D-Fructose 1,6-bisphosphate. D-Fructose 1,6-bisphosphate + H2O <=> D-Fructose 6-phosphate + Orthophosphate (R00762, EC 3.1.3.11). Catalysed by fructose-1,6-bisphosphatase II: glpX (ABXI76_12340).
* 2-Oxoadipate <=> Glutaryl-CoA. 2-Oxoadipate + CoA + NAD+ <=> Glutaryl-CoA + CO2 + NADH + H+ (R01933, EC 1.2.1.-). Catalysed by dihydrolipoyl dehydrogenase: lpdA.
* Indole <=> L-Tryptophan. L-Serine + Indole <=> L-Tryptophan + H2O (R00674, EC 4.2.1.20). Catalysed by tryptophan synthase alpha chain: trpA.
* Agmatine <=> N-Carbamoylputrescine. Agmatine + H2O <=> N-Carbamoylputrescine + Ammonia (R01416, EC 3.5.3.12). Catalysed by agmatine deiminase: ABXI76_07775, ABXI76_07845, ABXI76_09570.
* Propanoyl-CoA <=> (S)-Methylmalonyl-CoA. ATP + Propanoyl-CoA + HCO3- <=> ADP + Orthophosphate + (S)-Methylmalonyl-CoA (R01859, EC 6.4.1.3). Catalysed by acetyl-CoA/propionyl-CoA/long-chain acyl-CoA carboxylase, biotin carboxylase, biotin carboxyl carrier protein: ABXI76_12990.
* Isocitrate <=> Oxalosuccinate. Isocitrate + NADP+ <=> Oxalosuccinate + NADPH + H+ (R01899, EC 1.1.1.42). Catalysed by isocitrate dehydrogenase: ABXI76_04880.
* Oxalosuccinate <=> 2-Oxoglutarate. Oxalosuccinate <=> 2-Oxoglutarate + CO2 (R00268, EC 1.1.1.42). Catalysed by isocitrate dehydrogenase: ABXI76_04880.
* D-Glucose 1-phosphate <=> alpha-D-Glucose 6-phosphate (R00959, EC 5.4.2.2). Catalysed by phosphoglucomutase: pgm (ABXI76_35370).
* alpha-D-Glucose 6-phosphate <=> beta-D-Glucose 6-phosphate (R02739, EC 5.3.1.9). Catalysed by glucose-6-phosphate isomerase: pgi (ABXI76_29200).
* beta-D-Glucose 6-phosphate <=> D-Glucono-1,5-lactone 6-phosphate. beta-D-Glucose 6-phosphate + NADP+ <=> D-Glucono-1,5-lactone 6-phosphate + NADPH + H+ (R02736, EC 1.1.1.363, 1.1.1.49). Catalysed by glucose-6-phosphate 1-dehydrogenase: zwf (ABXI76_29230).
* D-Glucono-1,5-lactone 6-phosphate <=> 6-Phospho-D-gluconate. D-Glucono-1,5-lactone 6-phosphate + H2O <=> 6-Phospho-D-gluconate (R02035, EC 3.1.1.31). Catalysed by 6-phosphogluconolactonase: pgl (ABXI76_29220).
* 6-Phospho-D-gluconate <=> D-Ribulose 5-phosphate. 6-Phospho-D-gluconate + NADP+ <=> D-Ribulose 5-phosphate + CO2 + NADPH + H+ (R01528, EC 1.1.1.44). Catalysed by 6-phosphogluconate dehydrogenase: gndA (ABXI76_02465), gnd (ABXI76_18525).
* 6-Phospho-D-gluconate <=> D-Ribulose 5-phosphate. 6-Phospho-D-gluconate + NAD+ <=> D-Ribulose 5-phosphate + CO2 + NADH + H+ (R10221, EC 1.1.1.343). Catalysed by 6-phosphogluconate dehydrogenase: gndA, gnd.
* beta-D-Glucose 6-phosphate <=> D-Glucono-1,5-lactone 6-phosphate. beta-D-Glucose 6-phosphate + NAD+ <=> D-Glucono-1,5-lactone 6-phosphate + NADH + H+ (R10907, EC 1.1.1.363). Catalysed by glucose-6-phosphate 1-dehydrogenase: zwf.
* alpha-D-Glucose 6-phosphate <=> beta-D-Fructose 6-phosphate (R02740, EC 5.3.1.9). Catalysed by glucose-6-phosphate isomerase: pgi.
* alpha-D-Glucose 6-phosphate <=> D-Fructose 6-phosphate (R13199, EC 5.3.1.9). Catalysed by glucose-6-phosphate isomerase: pgi.
* D-Glucose 1-phosphate <=> D-Glucose 6-phosphate (R08639, EC 5.4.2.2). Catalysed by phosphoglucomutase: pgm.
* D-Glucose 6-phosphate <=> D-Fructose 6-phosphate (R00771, EC 5.3.1.9). Catalysed by glucose-6-phosphate isomerase: pgi.
* Starch <=> D-Glucose 1-phosphate. Starch + Orthophosphate <=> Amylose + D-Glucose 1-phosphate (R02111, EC 2.4.1.1). Catalysed by glycogen phosphorylase: glgP (ABXI76_10225).
* Starch <=> Maltose + Dextrin. Starch <=> Dextrin + Maltose (R02112, EC 3.2.1.1). Catalysed by maltose alpha-D-glucosyltransferase / alpha-amylase: treS (ABXI76_10235).
* Maltodextrin <=> Maltose. Maltodextrin + H2O <=> Maltose (R11262, EC 3.2.1.1). Catalysed by maltose alpha-D-glucosyltransferase / alpha-amylase: treS.
* O-Succinyl-L-homoserine <=> Succinate + L-Cystathionine. O-Succinyl-L-homoserine + L-Cysteine <=> L-Cystathionine + Succinate (R03260, EC 2.5.1.48). Catalysed by cystathionine gamma-synthase: ABXI76_12870.
* Succinate <=> Succinyl-CoA. ATP + Succinate + CoA <=> ADP + Orthophosphate + Succinyl-CoA (R00405, EC 6.2.1.5). Catalysed by succinyl-CoA synthetase alpha subunit: sucD (ABXI76_13495); succinyl-CoA synthetase beta subunit: sucC (ABXI76_13500).
* Succinate <=> Fumarate. Quinone + Succinate <=> Hydroquinone + Fumarate (R02164, EC 1.3.5.1). Catalysed by succinate dehydrogenase flavoprotein subunit: ABXI76_02145.
* L-Threonine <=> 2-Oxobutanoate. L-Threonine <=> 2-Oxobutanoate + Ammonia (R00996, EC 4.3.1.19). Catalysed by threonine dehydratase: ilvA.
* IMP <=> 1-(5'-Phosphoribosyl)-5-formamido-4-imidazolecarboxamide. IMP + H2O <=> 1-(5'-Phosphoribosyl)-5-formamido-4-imidazolecarboxamide (R01127, EC 3.5.4.10). Catalysed by phosphoribosylaminoimidazolecarboxamide formyltransferase / IMP cyclohydrolase: purH (ABXI76_13470).
* Xanthosine 5'-phosphate <=> Xanthine. Xanthosine 5'-phosphate + Diphosphate <=> Xanthine + 5-Phospho-alpha-D-ribose 1-diphosphate (R02142, EC 2.4.2.8). Catalysed by hypoxanthine phosphoribosyltransferase: hpt (ABXI76_20535).
* L-Asparagine <=> L-Aspartate. ATP + L-Aspartate + L-Glutamine + H2O <=> AMP + Diphosphate + L-Asparagine + L-Glutamate (R00578, EC 6.3.5.4). Catalysed by asparagine synthase (glutamine-hydrolysing): ABXI76_16085.
* Ethanol <=> Acetaldehyde. Ethanol + NAD+ <=> Acetaldehyde + NADH + H+ (R00754, EC 1.1.1.1). Catalysed by S-(hydroxymethyl)glutathione dehydrogenase / alcohol dehydrogenase: ABXI76_30360.
* 5-Phosphoribosylamine <=> 5-Phospho-alpha-D-ribose 1-diphosphate. 5-Phosphoribosylamine + Diphosphate + L-Glutamate <=> L-Glutamine + 5-Phospho-alpha-D-ribose 1-diphosphate + H2O (R01072, EC 2.4.2.14). Catalysed by amidophosphoribosyltransferase: purF (ABXI76_19365).
* alpha-D-Glucose <=> beta-D-Glucose (R01602, EC 5.1.3.3). Catalysed by aldose 1-epimerase: ABXI76_17135.
* beta-D-Glucose <=> beta-D-Glucose 6-phosphate. Polyphosphate + beta-D-Glucose <=> Polyphosphate + beta-D-Glucose 6-phosphate (R02187, EC 2.7.1.63). Catalysed by polyphosphate glucokinase: ppgK (ABXI76_12305).
* Apo-[acyl-carrier protein] <=> Acyl-carrier protein. CoA + Apo-[acyl-carrier protein] <=> Adenosine 3',5'-bisphosphate + Acyl-carrier protein (R01625, EC 2.7.8.7). Catalysed by enterobactin synthetase component D / holo-[acyl-carrier protein] synthase: ABXI76_01935.
* (S)-3-Hydroxybutanoyl-CoA <=> Acetoacetyl-CoA. (S)-3-Hydroxybutanoyl-CoA + NAD+ <=> Acetoacetyl-CoA + NADH + H+ (R01975, EC 1.1.1.35). Catalysed by 3-hydroxyacyl-CoA dehydrogenase / enoyl-CoA hydratase / 3-hydroxybutyryl-CoA epimerase: ABXI76_03440.
* alpha-D-Glucose <=> alpha-D-Glucose 6-phosphate. Polyphosphate + alpha-D-Glucose <=> Polyphosphate + alpha-D-Glucose 6-phosphate (R02189, EC 2.7.1.63). Catalysed by polyphosphate glucokinase: ppgK.
* Prunasin <=> Mandelonitrile. Prunasin + H2O <=> Mandelonitrile + D-Glucose (R02558, EC 3.2.1.21). Catalysed by beta-glucosidase: ABXI76_15385; beta-glucosidase: ABXI76_09525, ABXI76_24685.
* Prunasin <=> Amygdalin. Prunasin + D-Glucose <=> Amygdalin + H2O (R02985, EC 3.2.1.21). Catalysed by beta-glucosidase: ABXI76_15385; beta-glucosidase: ABXI76_09525, ABXI76_24685.
* (S)-3-Hydroxybutanoyl-CoA <=> Crotonoyl-CoA. (S)-3-Hydroxybutanoyl-CoA <=> Crotonoyl-CoA + H2O (R03026, EC 4.2.1.17). Catalysed by 3-hydroxyacyl-CoA dehydrogenase / enoyl-CoA hydratase / 3-hydroxybutyryl-CoA epimerase: ABXI76_03440.
* 5-Phosphoribosylamine <=> 5'-Phosphoribosylglycinamide. ATP + 5-Phosphoribosylamine + Glycine <=> ADP + Orthophosphate + 5'-Phosphoribosylglycinamide (R04144, EC 6.3.4.13). Catalysed by phosphoribosylamine---glycine ligase: purD (ABXI76_19270).
* 5'-Phosphoribosylglycinamide <=> 5'-Phosphoribosyl-N-formylglycinamide. 10-Formyltetrahydrofolate + 5'-Phosphoribosylglycinamide <=> Tetrahydrofolate + 5'-Phosphoribosyl-N-formylglycinamide (R04325, EC 2.1.2.2). Catalysed by phosphoribosylglycinamide formyltransferase 1: purN (ABXI76_13475).
* 5'-Phosphoribosyl-N-formylglycinamide <=> 2-(Formamido)-N1-(5'-phosphoribosyl)acetamidine. ATP + 5'-Phosphoribosyl-N-formylglycinamide + L-Glutamine + H2O <=> ADP + Orthophosphate + 2-(Formamido)-N1-(5'-phosphoribosyl)acetamidine + L-Glutamate (R04463, EC 6.3.5.3). Catalysed by phosphoribosylformylglycinamidine synthase subunit PurS: purS (ABXI76_19330); phosphoribosylformylglycinamidine synthase subunit PurQ / glutaminase: purQ; phosphoribosylformylglycinamidine synthase subunit PurL: purL (ABXI76_19340).
* 2-(Formamido)-N1-(5'-phosphoribosyl)acetamidine <=> Aminoimidazole ribotide. ATP + 2-(Formamido)-N1-(5'-phosphoribosyl)acetamidine <=> ADP + Orthophosphate + Aminoimidazole ribotide (R04208, EC 6.3.3.1). Catalysed by phosphoribosylformylglycinamidine cyclo-ligase: purM (ABXI76_19370).
* 5-Carboxyamino-1-(5-phospho-D-ribosyl)imidazole <=> 1-(5-Phospho-D-ribosyl)-5-amino-4-imidazolecarboxylate (R07405, EC 5.4.99.18). Catalysed by 5-(carboxyamino)imidazole ribonucleotide mutase: purE (ABXI76_23175).
* 1-(5'-Phosphoribosyl)-5-amino-4-(N-succinocarboxamide)-imidazole <=> 1-(5'-Phosphoribosyl)-5-amino-4-imidazolecarboxamide. 1-(5'-Phosphoribosyl)-5-amino-4-(N-succinocarboxamide)-imidazole <=> Fumarate + 1-(5'-Phosphoribosyl)-5-amino-4-imidazolecarboxamide (R04559, EC 4.3.2.2). Catalysed by adenylosuccinate lyase: purB (ABXI76_32570).
* 1-(5'-Phosphoribosyl)-5-amino-4-imidazolecarboxamide <=> 1-(5'-Phosphoribosyl)-5-formamido-4-imidazolecarboxamide. 10-Formyltetrahydrofolate + 1-(5'-Phosphoribosyl)-5-amino-4-imidazolecarboxamide <=> Tetrahydrofolate + 1-(5'-Phosphoribosyl)-5-formamido-4-imidazolecarboxamide (R04560, EC 2.1.2.3). Catalysed by phosphoribosylaminoimidazolecarboxamide formyltransferase / IMP cyclohydrolase: purH.
* (2S,3S)-3-Hydroxy-2-methylbutanoyl-CoA <=> 2-Methylacetoacetyl-CoA. (2S,3S)-3-Hydroxy-2-methylbutanoyl-CoA + NAD+ <=> 2-Methylacetoacetyl-CoA + NADH + H+ (R04203, EC 1.1.1.35). Catalysed by 3-hydroxyacyl-CoA dehydrogenase / enoyl-CoA hydratase / 3-hydroxybutyryl-CoA epimerase: ABXI76_03440.
* (2S,3S)-3-Hydroxy-2-methylbutanoyl-CoA <=> 2-Methylbut-2-enoyl-CoA. (2S,3S)-3-Hydroxy-2-methylbutanoyl-CoA <=> 2-Methylbut-2-enoyl-CoA + H2O (R04204, EC 4.2.1.17). Catalysed by 3-hydroxyacyl-CoA dehydrogenase / enoyl-CoA hydratase / 3-hydroxybutyryl-CoA epimerase: ABXI76_03440.
* Butanoyl-CoA <=> Crotonoyl-CoA. Butanoyl-CoA + NADP+ <=> Crotonoyl-CoA + NADPH + H+ (R09738, EC 1.3.1.86). Catalysed by crotonyl-CoA reductase: ccrA (ABXI76_04520).
* Very-long-chain acyl-CoA <=> Very-long-chain alpha-carboxyacyl-CoA. ATP + Very-long-chain acyl-CoA + HCO3- <=> ADP + Orthophosphate + Very-long-chain alpha-carboxyacyl-CoA (R13256, EC 6.4.1.-). Catalysed by acetyl-CoA/propionyl-CoA/long-chain acyl-CoA carboxylase, biotin carboxylase, biotin carboxyl carrier protein: ABXI76_12990.
* UDP-glucose <=> D-Glucose 1-phosphate. UTP + D-Glucose 1-phosphate <=> Diphosphate + UDP-glucose (R00289, EC 2.7.7.9). Catalysed by UTP--glucose-1-phosphate uridylyltransferase: galU (ABXI76_22070).
* alpha,alpha'-Trehalose 6-phosphate <=> alpha,alpha-Trehalose. alpha,alpha'-Trehalose 6-phosphate + H2O <=> alpha,alpha-Trehalose + Orthophosphate (R02778, EC 3.1.3.12). Catalysed by trehalose 6-phosphate phosphatase: otsB (ABXI76_16130).
* (S)-3-Methyl-2-oxopentanoic acid + Enzyme N6-(lipoyl)lysine <=> [Dihydrolipoyllysine-residue (2-methylpropanoyl)transferase] S-(2-methylbutanoyl)dihydrolipoyllysine + CO2 (R04225, EC 1.2.4.4). Catalysed by 2-oxoisovalerate dehydrogenase E1 component subunit alpha: pdhA (ABXI76_18790), pdhA (ABXI76_18870).
* Prephytoene diphosphate <=> all-trans-Phytoene + Diphosphate (R07270, EC 2.5.1.32). Catalysed by 15-cis-phytoene synthase: hpnD.
* Enzyme N6-(dihydrolipoyl)lysine + NAD+ <=> Enzyme N6-(lipoyl)lysine + NADH + H+ (R07618, EC 1.8.1.4). Catalysed by dihydrolipoyl dehydrogenase: lpdA.

Other genes on the map:
* ppdK (ABXI76_26410): pyruvate, orthophosphate dikinase [K01006; EC 2.7.9.1]
* gntD (ABXI76_04090): enduracididine beta-hydroxylase [K20157; EC 1.14.11.40]

Modules complete in this genome:
* Valine/isoleucine biosynthesis, pyruvate => valine / 2-oxobutanoate => isoleucine (M00019)
* Riboflavin biosynthesis, plants and bacteria, GTP => riboflavin/FMN/FAD (M00125)
* Glyoxylate cycle (M00012)
* Leucine biosynthesis, 2-oxoisovalerate => 2-oxoisocaproate (M00432)
